ethylbenzene degradation (anaerobic) in an organism or community that the file does not name
Subsystem of azospira_genomic (mishakula-group/community_sampling), a genome-scale metabolic model of an organism or community that the file does not name. It holds 18 reactions and 1 gene.
The model file names no subsystems; reactions are grouped by the subsystem or pathway that their identifiers have in BiGG, VMH, KEGG or MetaCyc, so a group may be only a fragment of its pathway.

reaction | equation | compartment | EC | gene rule | PMID
oryzae__3OXCOAT_oryzae_c: Succinyl-CoA:acetyl-CoA C-acyltransferase | CoA0 [oryzae_c] + 3-Oxoadipyl-CoA0 [oryzae_c] + 0.01 oryzae__3OXCOAT_oryzae_c lower bound [fraction_reaction] => Acetyl-CoA0 [oryzae_c] + Succinyl-CoA0 [oryzae_c] | several | 2.3.1.16 | oryzae_NC_016616_1_331042_329777 | -
oryzae_ACACT10m_oryzae_c: acetyl-CoA:propanoyl-CoA 2-C-acetyltransferase | Acetyl-CoA0 [oryzae_c] + Propionyl-CoA0 [oryzae_c] + 0.01 oryzae_ACACT10m_oryzae_c upper bound [fraction_reaction] <=> CoA0 [oryzae_c] + 2-Methylacetoacetyl-CoA0 [oryzae_c] + 0.01 oryzae_ACACT10m_oryzae_c lower bound [fraction_reaction] | several | 2.3.1.16 | oryzae_NC_016616_1_331042_329777 | -
oryzae_ACACT2_oryzae_c: butanoyl-CoA:acetyl-CoA C-butanoyltransferase | Acetyl-CoA0 [oryzae_c] + Butyryl-CoA0 [oryzae_c] + 0.01 oryzae_ACACT2_oryzae_c upper bound [fraction_reaction] <=> CoA0 [oryzae_c] + 3-Oxohexanoyl-CoA0 [oryzae_c] + 0.01 oryzae_ACACT2_oryzae_c lower bound [fraction_reaction] | several | 2.3.1.16 | oryzae_NC_016616_1_331042_329777 | -
oryzae_ACACT4m_oryzae_c: Octanoyl-CoA:acetyl-CoA C-acyltransferase | Acetyl-CoA0 [oryzae_c] + Octanoyl-CoA0 [oryzae_c] + 0.01 oryzae_ACACT4m_oryzae_c upper bound [fraction_reaction] <=> CoA0 [oryzae_c] + 3-Oxodecanoyl-CoA0 [oryzae_c] + 0.01 oryzae_ACACT4m_oryzae_c lower bound [fraction_reaction] | several | 2.3.1.16 | oryzae_NC_016616_1_331042_329777 | -
oryzae_ACACT7m_oryzae_c: myristoyl-CoA:acetylCoA C-myristoyltransferase | Acetyl-CoA0 [oryzae_c] + Myristoyl-CoA0 [oryzae_c] + 0.01 oryzae_ACACT7m_oryzae_c upper bound [fraction_reaction] <=> CoA0 [oryzae_c] + 3-Oxopalmitoyl-CoA0 [oryzae_c] + 0.01 oryzae_ACACT7m_oryzae_c lower bound [fraction_reaction] | several | 2.3.1.16 | oryzae_NC_016616_1_331042_329777 | -
oryzae_ACACT5r_1_oryzae_c: Decanoyl-CoA:acetyl-CoA C-acyltransferase | Acetyl-CoA0 [oryzae_c] + Decanoyl-CoA0 [oryzae_c] + 0.01 oryzae_ACACT5r_1_oryzae_c upper bound [fraction_reaction] <=> CoA0 [oryzae_c] + 3-Oxododecanoyl-CoA0 [oryzae_c] + 0.01 oryzae_ACACT5r_1_oryzae_c lower bound [fraction_reaction] | several | 2.3.1.16 | oryzae_NC_016616_1_331042_329777 | -
oryzae_rxn03248_oryzae_c0_oryzae_c: Hexanoyl-CoA:acetyl-CoA C-acyltransferase | Acetyl-CoA0 [oryzae_c] + Hexanoyl-CoA0 [oryzae_c] + 0.01 oryzae_rxn03248_oryzae_c0_oryzae_c upper bound [fraction_reaction] <=> CoA0 [oryzae_c] + 3-Oxooctanoyl-CoA0 [oryzae_c] + 0.01 oryzae_rxn03248_oryzae_c0_oryzae_c lower bound [fraction_reaction] | several | 2.3.1.16 | oryzae_NC_016616_1_331042_329777 | -
oryzae_rxn03796_oryzae_c0_oryzae_c: R05506 | CoA0 [oryzae_c] + Benzoyl acetyl-CoA0 [oryzae_c] + 0.01 oryzae_rxn03796_oryzae_c0_oryzae_c upper bound [fraction_reaction] <=> H+0 [oryzae_c] + Acetyl-CoA0 [oryzae_c] + Benzoyl-CoA0 [oryzae_c] + 0.01 oryzae_rxn03796_oryzae_c0_oryzae_c lower bound [fraction_reaction] | several | 2.3.1.16 | oryzae_NC_016616_1_331042_329777 | -
oryzae_KATp_oryzae_c: Acyl-CoA:acetyl-CoA C-acyltransferase | Acetyl-CoA0 [oryzae_c] + Acyl-CoA0 [oryzae_c] + 0.01 oryzae_KATp_oryzae_c upper bound [fraction_reaction] <=> CoA0 [oryzae_c] + 3-Oxoacyl-CoA0 [oryzae_c] + 0.01 oryzae_KATp_oryzae_c lower bound [fraction_reaction] | several | 2.3.1.16 | oryzae_NC_016616_1_331042_329777 | -
oryzae_ACACT6m_oryzae_c: Lauroyl-CoA:acetyl-CoA C-acyltransferase | Acetyl-CoA0 [oryzae_c] + Lauroyl-CoA0 [oryzae_c] + 0.01 oryzae_ACACT6m_oryzae_c upper bound [fraction_reaction] <=> CoA0 [oryzae_c] + 3-Oxotetradecanoyl-CoA0 [oryzae_c] + 0.01 oryzae_ACACT6m_oryzae_c lower bound [fraction_reaction] | several | 2.3.1.16 | oryzae_NC_016616_1_331042_329777 | -
oryzae_rxn07681_oryzae_c0_oryzae_c: R07891 | Acetyl-CoA0 [oryzae_c] + OPC6-CoA0 [oryzae_c] + 0.01 oryzae_rxn07681_oryzae_c0_oryzae_c upper bound [fraction_reaction] <=> CoA0 [oryzae_c] + 3-Oxo-OPC8-CoA0 [oryzae_c] + 0.01 oryzae_rxn07681_oryzae_c0_oryzae_c lower bound [fraction_reaction] | several | 2.3.1.16 | oryzae_NC_016616_1_331042_329777 | -
oryzae_rxn07685_oryzae_c0_oryzae_c: R07895 | Acetyl-CoA0 [oryzae_c] + OPC4-CoA0 [oryzae_c] + 0.01 oryzae_rxn07685_oryzae_c0_oryzae_c upper bound [fraction_reaction] <=> CoA0 [oryzae_c] + 3-Oxo-OPC6-CoA0 [oryzae_c] + 0.01 oryzae_rxn07685_oryzae_c0_oryzae_c lower bound [fraction_reaction] | several | 2.3.1.16 | oryzae_NC_016616_1_331042_329777 | -
oryzae_rxn07689_oryzae_c0_oryzae_c: R07899 | Acetyl-CoA0 [oryzae_c] + (+)-7-Isojasmonic acid CoA0 [oryzae_c] + 0.01 oryzae_rxn07689_oryzae_c0_oryzae_c upper bound [fraction_reaction] <=> CoA0 [oryzae_c] + 3-Oxo-OPC4-CoA0 [oryzae_c] + 0.01 oryzae_rxn07689_oryzae_c0_oryzae_c lower bound [fraction_reaction] | several | 2.3.1.16 | oryzae_NC_016616_1_331042_329777 | -
oryzae_rxn07727_oryzae_c0_oryzae_c: R07937 | Acetyl-CoA0 [oryzae_c] + (4Z,7Z,10Z,13Z,16Z,19Z)-Docosahexaenoyl-CoA0 [oryzae_c] + 0.01 oryzae_rxn07727_oryzae_c0_oryzae_c upper bound [fraction_reaction] <=> CoA0 [oryzae_c] + (6Z,9Z,12Z,15Z,18Z,21Z)-3-Oxotetracosahexa-6,9,12,15,18,21-enoyl-CoA0 [oryzae_c] + 0.01 oryzae_rxn07727_oryzae_c0_oryzae_c lower bound [fraction_reaction] | several | 2.3.1.16 | oryzae_NC_016616_1_331042_329777 | -
oryzae_rxn07743_oryzae_c0_oryzae_c: R07953 | Acetyl-CoA0 [oryzae_c] + (4Z,7Z,10Z,13Z,16Z)-Docosapentaenoyl-CoA0 [oryzae_c] + 0.01 oryzae_rxn07743_oryzae_c0_oryzae_c upper bound [fraction_reaction] <=> CoA0 [oryzae_c] + (6Z,9Z,12Z,15Z,18Z)-3-Oxotetracosapenta-6,9,12,15,18-enoyl-CoA0 [oryzae_c] + 0.01 oryzae_rxn07743_oryzae_c0_oryzae_c lower bound [fraction_reaction] | several | 2.3.1.16 | oryzae_NC_016616_1_331042_329777 | -
oryzae_rxn07880_oryzae_c0_oryzae_c: 7-methyl-3-oxo-6-octenoyl-CoA:acetyl-CoA C-acyltransferase | CoA0 [oryzae_c] + 7-Methyl-3-oxo-6-octenoyl-CoA0 [oryzae_c] + 0.01 oryzae_rxn07880_oryzae_c0_oryzae_c upper bound [fraction_reaction] <=> Acetyl-CoA0 [oryzae_c] + 5-Methylhex-4-enoyl-CoA0 [oryzae_c] + 0.01 oryzae_rxn07880_oryzae_c0_oryzae_c lower bound [fraction_reaction] | several | 2.3.1.16 | oryzae_NC_016616_1_331042_329777 | -
oryzae_rxn07884_oryzae_c0_oryzae_c: 3-methylcrotonyl-CoA:acetyl-CoA C-acyltransferase | CoA0 [oryzae_c] + 5-Methyl-3-oxo-4-hexenoyl-CoA0 [oryzae_c] + 0.01 oryzae_rxn07884_oryzae_c0_oryzae_c upper bound [fraction_reaction] <=> H+0 [oryzae_c] + Acetyl-CoA0 [oryzae_c] + Dimethylacryloyl-CoA0 [oryzae_c] + 0.01 oryzae_rxn07884_oryzae_c0_oryzae_c lower bound [fraction_reaction] | several | 2.3.1.16 | oryzae_NC_016616_1_331042_329777 | -
oryzae_rxn08767_oryzae_c0_oryzae_c: 3-ketoacyl-CoA thiolase | CoA0 [oryzae_c] + 3-Oxostearoyl-CoA0 [oryzae_c] + 0.01 oryzae_rxn08767_oryzae_c0_oryzae_c upper bound [fraction_reaction] => H+0 [oryzae_c] + Acetyl-CoA0 [oryzae_c] + Palmitoyl-CoA0 [oryzae_c] | several | 2.3.1.16 | oryzae_NC_016616_1_331042_329777 | -